Pyrimidine catabolism in Salmonella enterica subsp enterica serovar Montevideo str CT 02035278
Subsystem of AGORA2 Salmonella enterica subsp enterica serovar Montevideo str CT 02035278, a genome-scale metabolic model of Salmonella enterica subsp enterica serovar Montevideo str CT 02035278, version 2.01. It holds 12 reactions and 10 genes.

1. Cytosine Deaminase (CSND), EC 3.5.4.1
   cytosine + H2O + H+ → Ammonium + uracil  (cytosol)
   Genes: SEEM5278_RS31135

2. Pyrimidine-Nucleoside Phosphorylase (Uracil) (PYNP2r), EC 2.4.2.2, 2.4.2.3
   phosphate + Uridine ⇌ alpha-D-Ribose 1-phosphate + uracil  (cytosol)
   Genes: SEEM5278_RS46100

3. DUTP Diphosphatase (DUTPDP), EC 3.6.1.-, 3.6.1.23, 3.6.1.9
   dUTP + H2O → dUMP + H+ + Diphosphate  (cytosol)
   Genes: SEEM5278_RS37695

4. 5-Nucleotidase (dUMP) (NTD1), EC 3.1.3.5, 3.1.3.89
   dUMP + H2O → Deoxyuridine + phosphate  (cytosol)
   Genes: (SEEM5278_RS29640 or SEEM5278_RS41920 or SEEM5278_RS47505 or SEEM5278_RS47510) or SEEM5278_RS34470

5. 5-Methylcytosine aminohydrolase (MCSNAH1r), EC 3.5.4.1
   5-Methylcytosine + H2O + H+ → Ammonium + Thymine  (cytosol)
   Genes: SEEM5278_RS31135

6. Thymidine Phosphorylase (TMDPP), EC 2.4.2.2, 2.4.2.4
   phosphate + Thymidine ⇌ 2-Deoxy-D-ribose 1-phosphate + Thymine  (cytosol)
   Genes: SEEM5278_RS29360

7. 5-Nucleotidase (UMP) (NTD2), EC 3.1.3.5
   H2O + UMP → phosphate + Uridine  (cytosol)
   Genes: SEEM5278_RS29640 or SEEM5278_RS41920 or SEEM5278_RS47505 or SEEM5278_RS47510

8. 5-Nucleotidase (dCMP) (NTD3), EC 3.1.3.5, 3.1.3.89
   dCMP + H2O → Deoxycytidine + phosphate  (cytosol)
   Genes: SEEM5278_RS47510 or SEEM5278_RS47505 or SEEM5278_RS41920 or SEEM5278_RS29640

9. Deoxycytidine Deaminase (DCYTD), EC 3.5.4.5
   Deoxycytidine + H2O + H+ → Deoxyuridine + Ammonium  (cytosol)
   Genes: SEEM5278_RS35425

10. 5-Nucleotidase (CMP) (NTD4), EC 3.1.3.5, 3.1.3.91
   CMP + H2O → Cytidine + phosphate  (cytosol)
   Genes: SEEM5278_RS29640 or SEEM5278_RS41920 or SEEM5278_RS47505 or SEEM5278_RS47510

11. Cytidine Deaminase (CYTD), EC 3.5.4.5
   Cytidine + H2O + H+ → Ammonium + Uridine  (cytosol)
   Genes: SEEM5278_RS35425

12. 5-Nucleotidase (dTMP) (NTD5), EC 3.1.3.35, 3.1.3.5, 3.1.3.89
   dTMP + H2O → phosphate + Thymidine  (cytosol)
   Genes: SEEM5278_RS47510 or SEEM5278_RS41920 or SEEM5278_RS47505 or SEEM5278_RS29640